RPMI_8226 (SysBioChalmers/EnzymeConstrained_humanModels): Exchange/demand reactions (part 1 of 3)
Organism: Homo sapiens
822 reactions.

- benzo[a]pyrene [extracellular] <-> benzo[a]pyrene [boundary]. HMR_7108, no gene assigned.
- naphthalene [extracellular] <-> naphthalene [boundary]. HMR_7110, no gene assigned.
- aflatoxin B1 [extracellular] <-> aflatoxin B1 [boundary]. HMR_7112, no gene assigned.
- trichloroethene [extracellular] <-> trichloroethene [boundary]. HMR_7114, no gene assigned.
- bromobenzene [extracellular] <-> bromobenzene [boundary]. HMR_7116, no gene assigned.
- 7,12-dimethylbenz[a]anthracene [extracellular] <-> 7,12-dimethylbenz[a]anthracene [boundary]. HMR_7118, no gene assigned.
- 4-(n-nitrosomethylamino)-1-(3-pyridyl)-1-butanone [extracellular] <-> 4-(n-nitrosomethylamino)-1-(3-pyridyl)-1-butanone [boundary]. HMR_7120, no gene assigned.
- 1-nitronaphthalene [extracellular] <-> 1-nitronaphthalene [boundary]. HMR_7122, no gene assigned.
- 1,1-dichloroethylene [extracellular] <-> 1,1-dichloroethylene [boundary]. HMR_7124, no gene assigned.
- 1,2-dibromoethane [extracellular] <-> 1,2-dibromoethane [boundary]. HMR_7126, no gene assigned.
- chylomicron [extracellular] <-> chylomicron [boundary]. HMR_9024, no gene assigned.
- propanoate [extracellular] <-> propanoate [boundary]. HMR_9808, no gene assigned.
- butyrate [extracellular] <-> butyrate [boundary]. HMR_9809, no gene assigned.
- valeric acid [extracellular] <-> valeric acid [boundary]. HMR_9810, no gene assigned.
- hexanoic acid [extracellular] <-> hexanoic acid [boundary]. HMR_9811, no gene assigned.
- heptylic acid [extracellular] <-> heptylic acid [boundary]. HMR_9812, no gene assigned.
- octanoic acid [extracellular] <-> octanoic acid [boundary]. HMR_9813, no gene assigned.
- nonanoic acid [extracellular] <-> nonanoic acid [boundary]. HMR_9814, no gene assigned.
- decanoic acid [extracellular] <-> decanoic acid [boundary]. HMR_9815, no gene assigned.
- undecylic acid [extracellular] <-> undecylic acid [boundary]. HMR_9816, no gene assigned.
- NEFA blood pool in [extracellular] <-> NEFA blood pool in [boundary]. HMR_9033, no gene assigned.
- glucose [extracellular] <-> glucose [boundary]. HMR_9034, no gene assigned.
- linoleate [extracellular] <-> linoleate [boundary]. HMR_9035, no gene assigned.
- linolenate [extracellular] <-> linolenate [boundary]. HMR_9036, no gene assigned.
- phytanic acid [extracellular] <-> phytanic acid [boundary]. HMR_9037, no gene assigned.
- histidine [extracellular] <-> histidine [boundary]. HMR_9038, no gene assigned.
- isoleucine [extracellular] <-> isoleucine [boundary]. HMR_9039, no gene assigned.
- leucine [extracellular] <-> leucine [boundary]. HMR_9040, no gene assigned.
- lysine [extracellular] <-> lysine [boundary]. HMR_9041, no gene assigned.
- methionine [extracellular] <-> methionine [boundary]. HMR_9042, no gene assigned.
- phenylalanine [extracellular] <-> phenylalanine [boundary]. HMR_9043, no gene assigned.
- threonine [extracellular] <-> threonine [boundary]. HMR_9044, no gene assigned.
- tryptophan [extracellular] <-> tryptophan [boundary]. HMR_9045, no gene assigned.
- valine [extracellular] <-> valine [boundary]. HMR_9046, no gene assigned.
- H2O [extracellular] <-> H2O [boundary]. HMR_9047, no gene assigned.
- O2 [extracellular] <-> O2 [boundary]. HMR_9048, no gene assigned.
- VLDL [extracellular] <-> VLDL [boundary]. HMR_9049, no gene assigned.
- HDL [extracellular] <-> HDL [boundary]. HMR_9050, no gene assigned.
- LDL [extracellular] <-> LDL [boundary]. HMR_9051, no gene assigned.
- chylomicron remnant [extracellular] <-> chylomicron remnant [boundary]. HMR_9052, no gene assigned.
- VLDL remnant [extracellular] <-> VLDL remnant [boundary]. HMR_9053, no gene assigned.
- HDL remnant [extracellular] <-> HDL remnant [boundary]. HMR_9054, no gene assigned.
- LDL remnant [extracellular] <-> LDL remnant [boundary]. HMR_9055, no gene assigned.
- CO2 [extracellular] <-> CO2 [boundary]. HMR_9058, no gene assigned.
- alanine [extracellular] <-> alanine [boundary]. HMR_9061, no gene assigned.
- asparagine [extracellular] <-> asparagine [boundary]. HMR_9062, no gene assigned.
- glutamine [extracellular] <-> glutamine [boundary]. HMR_9063, no gene assigned.
- tyrosine [extracellular] <-> tyrosine [boundary]. HMR_9064, no gene assigned.
- cysteine [extracellular] <-> cysteine [boundary]. HMR_9065, no gene assigned.
- arginine [extracellular] <-> arginine [boundary]. HMR_9066, no gene assigned.
- glycine [extracellular] <-> glycine [boundary]. HMR_9067, no gene assigned.
- proline [extracellular] <-> proline [boundary]. HMR_9068, no gene assigned.
- serine [extracellular] <-> serine [boundary]. HMR_9069, no gene assigned.
- aspartate [extracellular] <-> aspartate [boundary]. HMR_9070, no gene assigned.
- glutamate [extracellular] <-> glutamate [boundary]. HMR_9071, no gene assigned.
- Pi [extracellular] <-> Pi [boundary]. HMR_9072, no gene assigned.
- NH3 [extracellular] <-> NH3 [boundary]. HMR_9073, no gene assigned.
- sulfate [extracellular] <-> sulfate [boundary]. HMR_9074, no gene assigned.
- urate [extracellular] <-> urate [boundary]. HMR_9075, no gene assigned.
- Fe2+ [extracellular] <-> Fe2+ [boundary]. HMR_9076, no gene assigned.
- Na+ [extracellular] <-> Na+ [boundary]. HMR_9077, no gene assigned.
- HCO3- [extracellular] <-> HCO3- [boundary]. HMR_9078, no gene assigned.
- H+ [extracellular] <-> H+ [boundary]. HMR_9079, no gene assigned.
- zinc [extracellular] <-> zinc [boundary]. HMR_9080, no gene assigned.
- K+ [extracellular] <-> K+ [boundary]. HMR_9081, no gene assigned.
- Ca2+ [extracellular] <-> Ca2+ [boundary]. HMR_9082, no gene assigned.
- choline [extracellular] <-> choline [boundary]. HMR_9083, no gene assigned.
- ethanolamine [extracellular] <-> ethanolamine [boundary]. HMR_9084, no gene assigned.
- glycerol [extracellular] <-> glycerol [boundary]. HMR_9085, no gene assigned.
- acetate [extracellular] <-> acetate [boundary]. HMR_9086, no gene assigned.
- ornithine [extracellular] <-> ornithine [boundary]. HMR_9087, no gene assigned.
- 4-aminobutyrate [extracellular] <-> 4-aminobutyrate [boundary]. HMR_9091, no gene assigned.
- dopamine [extracellular] <-> dopamine [boundary]. HMR_9092, no gene assigned.
- noradrenaline [extracellular] <-> noradrenaline [boundary]. HMR_9093, no gene assigned.
- adrenaline [extracellular] <-> adrenaline [boundary]. HMR_9095, no gene assigned.
- Fe3+ [extracellular] <-> Fe3+ [boundary]. HMR_9096, no gene assigned.
- D-alanine [extracellular] <-> D-alanine [boundary]. HMR_9098, no gene assigned.
- ethanol [extracellular] <-> ethanol [boundary]. HMR_9099, no gene assigned.
- 5-formyl-THF [extracellular] <-> 5-formyl-THF [boundary]. HMR_9100, no gene assigned.
- PNP [extracellular] <-> PNP [boundary]. HMR_9101, no gene assigned.
- lactose [extracellular] <-> lactose [boundary]. HMR_9102, no gene assigned.
- H2S [extracellular] <-> H2S [boundary]. HMR_9103, no gene assigned.
- thiamin-P [extracellular] <-> thiamin-P [boundary]. HMR_9105, no gene assigned.
- thiamin-PPP [extracellular] <-> thiamin-PPP [boundary]. HMR_9106, no gene assigned.
- heme [extracellular] <-> heme [boundary]. HMR_9107, no gene assigned.
- biotin [extracellular] <-> biotin [boundary]. HMR_9109, no gene assigned.
- biocytin [extracellular] <-> biocytin [boundary]. HMR_9110, no gene assigned.
- heparan sulfate proteoglycan [extracellular] <-> heparan sulfate proteoglycan [boundary]. HMR_9111, no gene assigned.
- keratan sulfate I [extracellular] <-> keratan sulfate I [boundary]. HMR_9113, no gene assigned.
- keratan sulfate I, degradation product 1 [extracellular] <-> keratan sulfate I, degradation product 1 [boundary]. HMR_9114, no gene assigned.
- keratan sulfate II (core 2-linked) [extracellular] <-> keratan sulfate II (core 2-linked) [boundary]. HMR_9115, no gene assigned.
- keratan sulfate II (core 4-linked) [extracellular] <-> keratan sulfate II (core 4-linked) [boundary]. HMR_9116, no gene assigned.
- chondroitin sulfate A (GalNAc4S-GlcA) proteoglycan [extracellular] <-> chondroitin sulfate A (GalNAc4S-GlcA) proteoglycan [boundary]. HMR_9117, no gene assigned.
- chondroitin sulfate B - dermatan sulfate (IdoA2S-GalNAc4S) proteoglycan [extracellular] <-> chondroitin sulfate B - dermatan sulfate (IdoA2S-GalNAc4S) proteoglycan [boundary]. HMR_9118, no gene assigned.
- chondroitin sulfate C (GalNAc6S-GlcA) proteoglycan [extracellular] <-> chondroitin sulfate C (GalNAc6S-GlcA) proteoglycan [boundary]. HMR_9119, no gene assigned.
- chondroitin sulfate D (GlcNAc6S-GlcA2S) proteoglycan [extracellular] <-> chondroitin sulfate D (GlcNAc6S-GlcA2S) proteoglycan [boundary]. HMR_9120, no gene assigned.
- chondroitin sulfate E (GalNAc4,6diS-GlcA) proteoglycan [extracellular] <-> chondroitin sulfate E (GalNAc4,6diS-GlcA) proteoglycan [boundary]. HMR_9121, no gene assigned.
- hyaluronate [extracellular] <-> hyaluronate [boundary]. HMR_9122, no gene assigned.
- de-Fuc form of PA6 [extracellular] <-> de-Fuc form of PA6 [boundary]. HMR_9124, no gene assigned.
- PA6 [extracellular] <-> PA6 [boundary]. HMR_9125, no gene assigned.
- n2m2nmasn [extracellular] <-> n2m2nmasn [boundary]. HMR_9126, no gene assigned.
- estradiol-17beta 3-glucuronide [extracellular] <-> estradiol-17beta 3-glucuronide [boundary]. HMR_9129, no gene assigned.
- acetoacetate [extracellular] <-> acetoacetate [boundary]. HMR_9132, no gene assigned.
- pyruvate [extracellular] <-> pyruvate [boundary]. HMR_9133, no gene assigned.
- (R)-3-hydroxybutanoate [extracellular] <-> (R)-3-hydroxybutanoate [boundary]. HMR_9134, no gene assigned.
- L-lactate [extracellular] <-> L-lactate [boundary]. HMR_9135, no gene assigned.
- D-lactate [extracellular] <-> D-lactate [boundary]. HMR_9136, no gene assigned.
- mannose [extracellular] <-> mannose [boundary]. HMR_9137, no gene assigned.
- fructose [extracellular] <-> fructose [boundary]. HMR_9139, no gene assigned. PMID 9686924.
- galactose [extracellular] <-> galactose [boundary]. HMR_9140, no gene assigned.
- ADP-ribose [extracellular] <-> ADP-ribose [boundary]. HMR_9141, no gene assigned.
- riboflavin [extracellular] <-> riboflavin [boundary]. HMR_9143, no gene assigned.
- pyridoxine [extracellular] <-> pyridoxine [boundary]. HMR_9144, no gene assigned.
- pantothenate [extracellular] <-> pantothenate [boundary]. HMR_9145, no gene assigned.
- folate [extracellular] <-> folate [boundary]. HMR_9146, no gene assigned. PMID 14739191, 14977409, 14998787, 16109384, 16171773, 16750224.
- chloride [extracellular] <-> chloride [boundary]. HMR_9150, no gene assigned.
- alpha-tocopherol [extracellular] <-> alpha-tocopherol [boundary]. HMR_9151, no gene assigned.
- alpha-tocotrienol [extracellular] <-> alpha-tocotrienol [boundary]. HMR_9152, no gene assigned.
- gamma-tocopherol [extracellular] <-> gamma-tocopherol [boundary]. HMR_9153, no gene assigned.
- gamma-tocotrienol [extracellular] <-> gamma-tocotrienol [boundary]. HMR_9154, no gene assigned.
- ITP [extracellular] <-> ITP [boundary]. HMR_9155, no gene assigned.
- dITP [extracellular] <-> dITP [boundary]. HMR_9156, no gene assigned.
- ascorbate [extracellular] <-> ascorbate [boundary]. HMR_9158, no gene assigned.
- thiamin [extracellular] <-> thiamin [boundary]. HMR_9159, no gene assigned. PMID 12488043, 14977409.
- hydrogen-cyanide [extracellular] <-> hydrogen-cyanide [boundary]. HMR_9160, no gene assigned.
- homoserine [extracellular] <-> homoserine [boundary]. HMR_9161, no gene assigned. PMID 12930836, 16288981, 911815, 10049700, 10574970, 11389679, 11557028, 11564694, 12824232, 14574404.
- oxalate [extracellular] <-> oxalate [boundary]. HMR_9165, no gene assigned.
- chitin-component [extracellular] <-> chitin-component [boundary]. HMR_9166, no gene assigned. PMID 17267599.
- lipoic acid [extracellular] <-> lipoic acid [boundary]. HMR_9167, no gene assigned.
- glucosamine [extracellular] <-> glucosamine [boundary]. HMR_9168, no gene assigned. PMID 12750891.
- selenate [extracellular] <-> selenate [boundary]. HMR_9169, no gene assigned.
- 2-acetyl-1-alkyl-sn-glycero-3-phosphocholine [extracellular] <-> 2-acetyl-1-alkyl-sn-glycero-3-phosphocholine [boundary]. HMR_9171, no gene assigned.
- citrulline [extracellular] <-> citrulline [boundary]. HMR_9201, no gene assigned.
- D-xylose [extracellular] <-> D-xylose [boundary]. HMR_9203, no gene assigned.
- glycophosphatidylinositol-(GPI)-anchored-protein-precursor [extracellular] <-> glycophosphatidylinositol-(GPI)-anchored-protein-precursor [boundary]. HMR_9204, no gene assigned.
- 10-formyl-THF [extracellular] <-> 10-formyl-THF [boundary]. HMR_9205, no gene assigned.
- 10-formyl-THF-glu(5) [extracellular] <-> 10-formyl-THF-glu(5) [boundary]. HMR_9206, no gene assigned.
- 10-formyl-THF-glu(6) [extracellular] <-> 10-formyl-THF-glu(6) [boundary]. HMR_9207, no gene assigned.
- 10-formyl-THF-glu(7) [extracellular] <-> 10-formyl-THF-glu(7) [boundary]. HMR_9208, no gene assigned.
- 25-hydroxyvitamin D2 [extracellular] <-> 25-hydroxyvitamin D2 [boundary]. HMR_9214, no gene assigned.
- 2-hydroxybutyrate [extracellular] <-> 2-hydroxybutyrate [boundary]. HMR_9216, no gene assigned.
- 3,4-dihydroxyphenylethyleneglycol [extracellular] <-> 3,4-dihydroxyphenylethyleneglycol [boundary]. HMR_9218, no gene assigned.
- L-dopa [extracellular] <-> L-dopa [boundary]. HMR_9219, no gene assigned.
- cGMP [extracellular] <-> cGMP [boundary]. HMR_9220, no gene assigned.
- 5alpha-dihydrotestosterone-glucuronide [extracellular] <-> 5alpha-dihydrotestosterone-glucuronide [boundary]. HMR_9230, no gene assigned.
- pentaglutamyl-folate(DHF) [extracellular] <-> pentaglutamyl-folate(DHF) [boundary]. HMR_9232, no gene assigned.
- 5-methyl-THF [extracellular] <-> 5-methyl-THF [boundary]. HMR_9234, no gene assigned.
- pentaglutamyl-folate(THF) [extracellular] <-> pentaglutamyl-folate(THF) [boundary]. HMR_9235, no gene assigned.
- hexaglutamyl-folate(DHF) [extracellular] <-> hexaglutamyl-folate(DHF) [boundary]. HMR_9236, no gene assigned.
- hexaglutamyl-folate(THF) [extracellular] <-> hexaglutamyl-folate(THF) [boundary]. HMR_9238, no gene assigned.
- heptaglutamyl-folate(DHF) [extracellular] <-> heptaglutamyl-folate(DHF) [boundary]. HMR_9239, no gene assigned.
- heptaglutamyl-folate(THF) [extracellular] <-> heptaglutamyl-folate(THF) [boundary]. HMR_9240, no gene assigned.
- acetone [extracellular] <-> acetone [boundary]. HMR_9243, no gene assigned.
- acetylcholine [extracellular] <-> acetylcholine [boundary]. HMR_9247, no gene assigned.
- adenine [extracellular] <-> adenine [boundary]. HMR_9253, no gene assigned.
- adenosine [extracellular] <-> adenosine [boundary]. HMR_9254, no gene assigned.
- ADP [extracellular] <-> ADP [boundary]. HMR_9255, no gene assigned.
- ADP-ribose-2-phosphate [extracellular] <-> ADP-ribose-2-phosphate [boundary]. HMR_9256, no gene assigned.
- 1-alkyl-2-lysoglycerol-3-phosphocholine [extracellular] <-> 1-alkyl-2-lysoglycerol-3-phosphocholine [boundary]. HMR_9258, no gene assigned.
- AKG [extracellular] <-> AKG [boundary]. HMR_9259, no gene assigned.
- beta-alanine [extracellular] <-> beta-alanine [boundary]. HMR_9260, no gene assigned.
- AMP [extracellular] <-> AMP [boundary]. HMR_9262, no gene assigned.
- androsterone-glucuronide [extracellular] <-> androsterone-glucuronide [boundary]. HMR_9264, no gene assigned.
- 20alpha-hydroxy-4-pregnen-3-one [extracellular] <-> 20alpha-hydroxy-4-pregnen-3-one [boundary]. HMR_9268, no gene assigned.
- aquacob(III)alamin [extracellular] <-> aquacob(III)alamin [boundary]. HMR_9269, no gene assigned.
- L-arabinose [extracellular] <-> L-arabinose [boundary]. HMR_9270, no gene assigned.
- bilirubin-bisglucuronoside [extracellular] <-> bilirubin-bisglucuronoside [boundary]. HMR_9271, no gene assigned.
- bilirubin-monoglucuronoside [extracellular] <-> bilirubin-monoglucuronoside [boundary]. HMR_9272, no gene assigned.
- cAMP [extracellular] <-> cAMP [boundary]. HMR_9275, no gene assigned.
- cys-gly [extracellular] <-> cys-gly [boundary]. HMR_9279, no gene assigned.
- glycocholate [extracellular] <-> glycocholate [boundary]. HMR_9281, no gene assigned.
- taurocholate [extracellular] <-> taurocholate [boundary]. HMR_9282, no gene assigned.
- glycochenodeoxycholate [extracellular] <-> glycochenodeoxycholate [boundary]. HMR_9283, no gene assigned.
- taurochenodeoxycholate [extracellular] <-> taurochenodeoxycholate [boundary]. HMR_9284, no gene assigned.
- cholesterol [extracellular] <-> cholesterol [boundary]. HMR_9285, no gene assigned.
- citrate [extracellular] <-> citrate [boundary]. HMR_9286, no gene assigned.
- CMP [extracellular] <-> CMP [boundary]. HMR_9287, no gene assigned.
- cytosine [extracellular] <-> cytosine [boundary]. HMR_9291, no gene assigned.
- L-carnitine [extracellular] <-> L-carnitine [boundary]. HMR_9292, no gene assigned.
- cytidine [extracellular] <-> cytidine [boundary]. HMR_9295, no gene assigned.
- deoxycytidine [extracellular] <-> deoxycytidine [boundary]. HMR_9296, no gene assigned.
- deoxyadenosine [extracellular] <-> deoxyadenosine [boundary]. HMR_9297, no gene assigned.
- deoxyguanosine [extracellular] <-> deoxyguanosine [boundary]. HMR_9300, no gene assigned.
- dehydroascorbic acid [extracellular] <-> dehydroascorbic acid [boundary]. HMR_9301, no gene assigned.
- dehydroepiandrosterone sulfate [extracellular] <-> dehydroepiandrosterone sulfate [boundary]. HMR_9302, no gene assigned.
- dihydrofolate [extracellular] <-> dihydrofolate [boundary]. HMR_9303, no gene assigned.
- digalactosylceramidesulfate [extracellular] <-> digalactosylceramidesulfate [boundary]. HMR_9304, no gene assigned.
- deoxyinosine [extracellular] <-> deoxyinosine [boundary]. HMR_9305, no gene assigned.
- deoxyuridine [extracellular] <-> deoxyuridine [boundary]. HMR_9310, no gene assigned.
- 16-glucuronide-estriol [extracellular] <-> 16-glucuronide-estriol [boundary]. HMR_9315, no gene assigned.
- estrone 3-sulfate [extracellular] <-> estrone 3-sulfate [boundary]. HMR_9317, no gene assigned.
- formate [extracellular] <-> formate [boundary]. HMR_9318, no gene assigned.
- 6-deoxy-L-galactose [extracellular] <-> 6-deoxy-L-galactose [boundary]. HMR_9330, no gene assigned.
- (5-L-glutamyl)-L-amino acid [extracellular] <-> (5-L-glutamyl)-L-amino acid [boundary]. HMR_9338, no gene assigned.
- GDP [extracellular] <-> GDP [boundary]. HMR_9340, no gene assigned.
- GMP [extracellular] <-> GMP [boundary]. HMR_9343, no gene assigned.
- GQ1b [extracellular] <-> GQ1b [boundary]. HMR_9346, no gene assigned.
- guanosine [extracellular] <-> guanosine [boundary]. HMR_9348, no gene assigned.
- GSSG [extracellular] <-> GSSG [boundary]. HMR_9350, no gene assigned.
- GSH [extracellular] <-> GSH [boundary]. HMR_9351, no gene assigned.
- GTP [extracellular] <-> GTP [boundary]. HMR_9352, no gene assigned.
- guanine [extracellular] <-> guanine [boundary]. HMR_9353, no gene assigned.
- H2O2 [extracellular] <-> H2O2 [boundary]. HMR_9354, no gene assigned.
- hypoxanthine [extracellular] <-> hypoxanthine [boundary]. HMR_9358, no gene assigned.
- IDP [extracellular] <-> IDP [boundary]. HMR_9359, no gene assigned.
- IMP [extracellular] <-> IMP [boundary]. HMR_9360, no gene assigned.
- inositol [extracellular] <-> inositol [boundary]. HMR_9361, no gene assigned.
- inosine [extracellular] <-> inosine [boundary]. HMR_9362, no gene assigned.
- cystine [extracellular] <-> cystine [boundary]. HMR_9363, no gene assigned.
- leukotriene C4 [extracellular] <-> leukotriene C4 [boundary]. HMR_9366, no gene assigned.
- LTD4 [extracellular] <-> LTD4 [boundary]. HMR_9367, no gene assigned.
- maltose [extracellular] <-> maltose [boundary]. HMR_9370, no gene assigned.
- maltotriose [extracellular] <-> maltotriose [boundary]. HMR_9371, no gene assigned.
- methanol [extracellular] <-> methanol [boundary]. HMR_9372, no gene assigned.
- NAD+ [extracellular] <-> NAD+ [boundary]. HMR_9376, no gene assigned.
- NADP+ [extracellular] <-> NADP+ [boundary]. HMR_9377, no gene assigned.
- nicotinamide [extracellular] <-> nicotinamide [boundary]. HMR_9378, no gene assigned.
- O2- [extracellular] <-> O2- [boundary]. HMR_9383, no gene assigned.
- hydroxide [extracellular] <-> hydroxide [boundary]. HMR_9386, no gene assigned.
- D-proline [extracellular] <-> D-proline [boundary]. HMR_9394, no gene assigned.
- prostaglandin E1 [extracellular] <-> prostaglandin E1 [boundary]. HMR_9396, no gene assigned.
- prostaglandin E2 [extracellular] <-> prostaglandin E2 [boundary]. HMR_9397, no gene assigned.
- prostaglandin F2alpha [extracellular] <-> prostaglandin F2alpha [boundary]. HMR_9398, no gene assigned.
- pyridoxamine [extracellular] <-> pyridoxamine [boundary]. HMR_9399, no gene assigned.
- retinoate [extracellular] <-> retinoate [boundary]. HMR_9404, no gene assigned.
- sphingosine-1-phosphate [extracellular] <-> sphingosine-1-phosphate [boundary]. HMR_9411, no gene assigned.
- serotonin [extracellular] <-> serotonin [boundary]. HMR_9412, no gene assigned.
- sucrose [extracellular] <-> sucrose [boundary]. HMR_9416, no gene assigned.
- D-tagatose [extracellular] <-> D-tagatose [boundary]. HMR_9417, no gene assigned.
- taurine [extracellular] <-> taurine [boundary]. HMR_9418, no gene assigned.
- THF [extracellular] <-> THF [boundary]. HMR_9421, no gene assigned.
- thymine [extracellular] <-> thymine [boundary]. HMR_9422, no gene assigned.
- thymidine [extracellular] <-> thymidine [boundary]. HMR_9423, no gene assigned.
- thyroxine [extracellular] <-> thyroxine [boundary]. HMR_9424, no gene assigned.
- trehalose [extracellular] <-> trehalose [boundary]. HMR_9426, no gene assigned.
- triiodothyronine [extracellular] <-> triiodothyronine [boundary]. HMR_9427, no gene assigned.
- testosterone glucuronide [extracellular] <-> testosterone glucuronide [boundary]. HMR_9430, no gene assigned.
- thromboxane A2 [extracellular] <-> thromboxane A2 [boundary]. HMR_9433, no gene assigned.
- UDP [extracellular] <-> UDP [boundary]. HMR_9435, no gene assigned.
- UMP [extracellular] <-> UMP [boundary]. HMR_9436, no gene assigned.
- uracil [extracellular] <-> uracil [boundary]. HMR_9437, no gene assigned.
- urea [extracellular] <-> urea [boundary]. HMR_9438, no gene assigned.
- uridine [extracellular] <-> uridine [boundary]. HMR_9439, no gene assigned.
- UTP [extracellular] <-> UTP [boundary]. HMR_9440, no gene assigned.
- 16-hydroxyhexadecanoic acid [extracellular] <-> 16-hydroxyhexadecanoic acid [boundary]. HMR_9445, no gene assigned.
- galactosylglycerol [extracellular] <-> galactosylglycerol [boundary]. HMR_9447, no gene assigned.
- maltodecaose [extracellular] <-> maltodecaose [boundary]. HMR_9448, no gene assigned.
- XTP [extracellular] <-> XTP [boundary]. HMR_9450, no gene assigned.
- ADP-glucose [extracellular] <-> ADP-glucose [boundary]. HMR_9456, no gene assigned.
- ADP-mannose [extracellular] <-> ADP-mannose [boundary]. HMR_9457, no gene assigned.
- hyodeoxycholate [extracellular] <-> hyodeoxycholate [boundary]. HMR_9462, no gene assigned.
- 4-nitrophenyl-phosphate [extracellular] <-> 4-nitrophenyl-phosphate [boundary]. HMR_9682, no gene assigned.
- 5-L-gamma-glutamyl [extracellular] <-> 5-L-gamma-glutamyl [boundary]. HMR_9683, no gene assigned.
- D-glucitol [extracellular] <-> D-glucitol [boundary]. HMR_9685, no gene assigned.
- spermine dialdehyde [extracellular] <-> spermine dialdehyde [boundary]. HMR_9692, no gene assigned.
- coproporphyrin III [extracellular] <-> coproporphyrin III [boundary]. HMR_9702, no gene assigned.
- spermine [extracellular] <-> spermine [boundary]. HMR_9715, no gene assigned.
- adrenic acid [extracellular] <-> adrenic acid [boundary]. Exchange of Adrenic Acid, no gene assigned.
- eicosanoate [extracellular] <-> eicosanoate [boundary]. Exchange of Arachidate, no gene assigned.
- arachidonate [extracellular] <-> arachidonate [boundary]. Exchange of Nc20:4, no gene assigned.
- ATP [extracellular] <-> ATP [boundary]. Exchange of ATP, no gene assigned.
- DPA [extracellular] <-> DPA [boundary]. Exchange of Clupanodonic Acid (Docosapentaenoic (N-3)), no gene assigned.
- DHA [extracellular] <-> DHA [boundary]. Exchange of Nc22:6, no gene assigned.
- (4Z,7Z,10Z,13Z,16Z)-DPA [extracellular] <-> (4Z,7Z,10Z,13Z,16Z)-DPA [boundary]. Exchange of Docosa-4, 7, 10, 13, 16-Pentaenoic Acid (N-6), no gene assigned.
- dihomo-gamma-linolenate [extracellular] <-> dihomo-gamma-linolenate [boundary]. Exchange of Dihomo-Gamma-Linolenic Acid (N-6), no gene assigned.
- omega-3-arachidonic acid [extracellular] <-> omega-3-arachidonic acid [boundary]. Exchange of Eicosatetranoic Acid, no gene assigned.
- elaidate [extracellular] <-> elaidate [boundary]. Exchange of Elaidic Acid, no gene assigned.
- glycogenin G4G7 [extracellular] <-> glycogenin G4G7 [boundary]. Exchange of Glycogen, Structure 2 (Glycogenin-1, 6-{7[1, 4-Glc], 4[1, 4-Glc]}), no gene assigned.
- Glycogen, Structure 4 (Glycogenin-1,6-{2[1,4-Glc], [1,4-Glc]}) [extracellular] <-> Glycogen, Structure 4 (Glycogenin-1,6-{2[1,4-Glc], [1,4-Glc]}) [boundary]. Exchange of Glycogen, Structure 4 (Glycogenin-1, 6-{2[1, 4-Glc], [1, 4-Glc]}), no gene assigned.
- palmitate [extracellular] <-> palmitate [boundary]. Exchange of Hexadecanoate (N-C16:0), no gene assigned.
- palmitolate [extracellular] <-> palmitolate [boundary]. Exchange of Hexadecenoate (N-C16:1), no gene assigned.
- cerotic acid [extracellular] <-> cerotic acid [boundary]. Exchange of Hexacosanoate (N-C26:0), no gene assigned.
- histamine [extracellular] <-> histamine [boundary]. Exchange of Histamine, no gene assigned.
- margaric acid [extracellular] <-> margaric acid [boundary]. Exchange of Heptadecanoate, no gene assigned.
- lignocerate [extracellular] <-> lignocerate [boundary]. Exchange of Lignoceric Acid, no gene assigned.
- (6Z,9Z)-octadecadienoic acid [extracellular] <-> (6Z,9Z)-octadecadienoic acid [boundary]. Exchange of Linoelaidic Acid, no gene assigned.
- gamma-linolenate [extracellular] <-> gamma-linolenate [boundary]. Exchange of Gamma-Linolenic Acid, no gene assigned.
- 2-lysolecithin pool [extracellular] <-> 2-lysolecithin pool [boundary]. Exchange of Lysophosphatidylcholine, no gene assigned.
- nervonic acid [extracellular] <-> nervonic acid [boundary]. Exchange of Nervonic Acid, no gene assigned.
- stearate [extracellular] <-> stearate [boundary]. Exchange of Octadecanoate (N-C18:0), no gene assigned.
- oleate [extracellular] <-> oleate [boundary]. Exchange of Octadecenoate (N-C18:1), no gene assigned.
- PC-LD pool [extracellular] <-> PC-LD pool [boundary]. Exchange of Phosphatidylcholine (Homo Sapiens), no gene assigned.
- PE-LD pool [extracellular] <-> PE-LD pool [boundary]. Exchange of Phosphatidylethanolamine, no gene assigned.
- PG-CL pool [extracellular] <-> PG-CL pool [boundary]. Exchange of Phosphatidylglycerol (Homo Sapiens), no gene assigned.
- PS-LD pool [extracellular] <-> PS-LD pool [boundary]. Exchange of Phosphatidylserine (Homo Sapiens), no gene assigned.
- pentadecylic acid [extracellular] <-> pentadecylic acid [boundary]. Exchange of Pentadecanoate, no gene assigned.
- stearidonic acid [extracellular] <-> stearidonic acid [boundary]. Exchange of Stearidonic Acid, no gene assigned.
- TAG-VLDL pool [extracellular] <-> TAG-VLDL pool [boundary]. Exchange of Triacylglycerol (Homo Sapiens), no gene assigned.
- (6Z,9Z,12Z,15Z,18Z,21Z)-THA [extracellular] <-> (6Z,9Z,12Z,15Z,18Z,21Z)-THA [boundary]. Exchange of Tetracosahexaenoic Acid, N-3, no gene assigned.
- (9Z,12Z,15Z,18Z,21Z)-TPA [extracellular] <-> (9Z,12Z,15Z,18Z,21Z)-TPA [boundary]. Exchange of Tetracosapentaenoic Acid, N-3, no gene assigned.
- (6Z,9Z,12Z,15Z,18Z)-TPA [extracellular] <-> (6Z,9Z,12Z,15Z,18Z)-TPA [boundary]. Exchange of Tetracosapentaenoic Acid, N-6, no gene assigned.
- (9Z,12Z,15Z,18Z)-TTA [extracellular] <-> (9Z,12Z,15Z,18Z)-TTA [boundary]. Exchange of Tetracosatetraenoic Acid N-6, no gene assigned.
- EPA [extracellular] <-> EPA [boundary]. Exchange of Timnodonic Acid, no gene assigned.
- myristic acid [extracellular] <-> myristic acid [boundary]. Exchange of Tetradecanoate (N-C14:0), no gene assigned.
- cis-vaccenic acid [extracellular] <-> cis-vaccenic acid [boundary]. Exchange of Vaccenic Acid, no gene assigned.
- cholesterol-ester pool [extracellular] <-> cholesterol-ester pool [boundary]. Exchange of Cholesterol Ester (from FullR2), no gene assigned.
- cholest-5-ene-3beta,7alpha,24(S)-triol [extracellular] <-> cholest-5-ene-3beta,7alpha,24(S)-triol [boundary]. Exchange of 7-Alpha, 24(S)-Dihydroxycholesterol, no gene assigned.
- cholest-5-ene-3beta,7alpha,27-triol [extracellular] <-> cholest-5-ene-3beta,7alpha,27-triol [boundary]. Exchange of 7-Alpha, 27-Dihydroxycholesterol, no gene assigned.
- 4-aminobutanal [extracellular] <-> 4-aminobutanal [boundary]. Exchange of 4-Ammoniobutanal, no gene assigned.
- CTP [extracellular] <-> CTP [boundary]. Exchange of CTP, no gene assigned.
- dGMP [extracellular] <-> dGMP [boundary]. Exchange of dGMP, no gene assigned.
- dGTP [extracellular] <-> dGTP [boundary]. Exchange of dGTP, no gene assigned.
- glycerone [extracellular] <-> glycerone [boundary]. Exchange of Glycerone, no gene assigned.
- DHAP [extracellular] <-> DHAP [boundary]. Exchange of Glycerone Phosphate, no gene assigned.
- dTMP [extracellular] <-> dTMP [boundary]. Exchange of dTMP, no gene assigned.
- dTTP [extracellular] <-> dTTP [boundary]. Exchange of dTTP, no gene assigned.
- FAD [extracellular] <-> FAD [boundary]. Exchange of Flavin Adenine Dinucleotide Oxidized, no gene assigned.
- 3-keto-beta-D-galactose [extracellular] <-> 3-keto-beta-D-galactose [boundary]. Exchange of 3-Keto-Beta-D-Galactose, no gene assigned.
- lactose-6-phosphate [extracellular] <-> lactose-6-phosphate [boundary]. Exchange of Lactose-6P, no gene assigned.
- 3-ketolactose [extracellular] <-> 3-ketolactose [boundary]. Exchange of 3-Ketolactose, no gene assigned.
- gamma-glutamyl-beta-cyanoalanine [extracellular] <-> gamma-glutamyl-beta-cyanoalanine [boundary]. Exchange of Gamma-Glutamyl-Beta-Cyanoalanine, no gene assigned.
- uroporphyrinogen I [extracellular] <-> uroporphyrinogen I [boundary]. Exchange of Uroporphyrinogeni, no gene assigned.
- coproporphyrinogen I [extracellular] <-> coproporphyrinogen I [boundary]. Exchange of Coproporphyrinogeni, no gene assigned.
- gamma-glutamyl-3-aminopropiononitrile [extracellular] <-> gamma-glutamyl-3-aminopropiononitrile [boundary]. Exchange of Gamma-Glutamyl-3-Aminopropiononitrile, no gene assigned.
- GM2 [extracellular] <-> GM2 [boundary]. Exchange of Gm2-Pool, no gene assigned.
- GM1 [extracellular] <-> GM1 [boundary]. Exchange of Gm1-Pool, no gene assigned.
- PRPP [extracellular] <-> PRPP [boundary]. Exchange of 5-O-Phosphonato-Alpha-D-Ribofuranosyl Diphosphate, no gene assigned.
- CDP [extracellular] <-> CDP [boundary]. Exchange of CDP, no gene assigned.
- dTDP [extracellular] <-> dTDP [boundary]. Exchange of ({[ (2R, 3S, 5R)-3-Hydroxy-5- (5-Methyl-2, 4-Dioxo-1, 2, 3, 4-Tetrahydropyrimidin-1-Yl)Oxolan-2-Yl]Methyl Phosphonato}Oxy)Phosphonate, no gene assigned.
- L-3-cyanoalanine [extracellular] <-> L-3-cyanoalanine [boundary]. Exchange of L-3-Cyanoalanine, no gene assigned.
- apoA1 [extracellular] <-> apoA1 [boundary]. Exchange of Apoa1, no gene assigned.
- haptoglobin [extracellular] <-> haptoglobin [boundary]. Exchange of Haptoglobin, no gene assigned.
- chitobiose [extracellular] <-> chitobiose [boundary]. Exchange of Chitobiose, no gene assigned.
- Chenodeoxycholate [extracellular] <-> Chenodeoxycholate [boundary]. Exchange of Chenodeoxycholate, no gene assigned.
- sulfochenodeoxycholate [extracellular] <-> sulfochenodeoxycholate [boundary]. Chenodeoxycholic acid 3-sulfate exchange, no gene assigned.
- glutathionyl-leukotriene C4 [extracellular] <-> glutathionyl-leukotriene C4 [boundary]. Exchange of Glutathionyl-Leuc4, no gene assigned.
- S-glutathionyl-2-4-dinitrobenzene [extracellular] <-> S-glutathionyl-2-4-dinitrobenzene [boundary]. Exchange of S-Glutathionyl-2-4-Dinitrobenzene, no gene assigned.
- S-glutathionyl-ethacrynic acid [extracellular] <-> S-glutathionyl-ethacrynic acid [boundary]. Exchange of S-Glutathionyl-Ethacrynic-Acid, no gene assigned.
- ursodeoxycholate [extracellular] <-> ursodeoxycholate [boundary]. Ursodeoxycholic acid exchange, no gene assigned.
- sulfoglycolithocholate [extracellular] <-> sulfoglycolithocholate [boundary]. Exchange of Sulfoglycolithocholate, no gene assigned.
- sulfotaurolithocholate [extracellular] <-> sulfotaurolithocholate [boundary]. Exchange of 2-[ (4R)-4-[ (1S, 2S, 5R, 7R, 10R, 11S, 14R, 15R)-2, 15-Dimethyl-5- (Sulfonatooxy)Tetracyclo[8.7.0.0^{2, 7}.0^{11, 15}]Heptadecan-14-Yl]Pentanamido]Ethane-1-Sulfonate, no gene assigned.
- reverse triiodthyronine [extracellular] <-> reverse triiodthyronine [boundary]. Exchange of Reverse-Triiodthyronine, no gene assigned.
- spermine monoaldehyde [extracellular] <-> spermine monoaldehyde [boundary]. Exchange of Spermine Monoaldehyde, no gene assigned.
- spermidine monoaldehyde 2 [extracellular] <-> spermidine monoaldehyde 2 [boundary]. Exchange of Spermidine Monoaldehyde 2, no gene assigned.
- spermidine dialdehyde [extracellular] <-> spermidine dialdehyde [boundary]. Exchange of Spermidine Dialdehyde, no gene assigned.
- spermidine monoaldehyde 1 [extracellular] <-> spermidine monoaldehyde 1 [boundary]. Exchange of Spermidine Monoaldehyde 1, no gene assigned.
- maltononaose [extracellular] <-> maltononaose [boundary]. Exchange of Maltononaose, no gene assigned.
- 2,3-cyclic-UMP [extracellular] <-> 2,3-cyclic-UMP [boundary]. Exchange of 2',3'-Cyclic UMP, no gene assigned.
- 3-UMP [extracellular] <-> 3-UMP [boundary]. Exchange of 3'-UMP, no gene assigned.
- kinetensin [extracellular] <-> kinetensin [boundary]. Exchange of Kinetensin, no gene assigned.
- kinetensin 1-8 [extracellular] <-> kinetensin 1-8 [boundary]. Exchange of Kinetensin 1-8, no gene assigned.